Lysine degradation in an organism or community that the file does not name
Subsystem of 1496.1556.PATRIC.KEGGprot.bhi (csbl/cdifficile_diet_interactions), a genome-scale metabolic model of an organism or community that the file does not name. It holds 4 reactions and 4 genes.
The model file names no subsystems; reactions are grouped by the subsystem or pathway that their identifiers have in BiGG, VMH, KEGG or MetaCyc, so a group may be only a fragment of its pathway.
The model names genes by KEGG entries, such as cdf:CD630_26780. These are probably homologs, not this organism's own genes.

1. Butanoyl-CoA:acetoacetate CoA-transferase (rxn00994_c), EC 2.8.3.9
   Acetoacetate + Butyryl-CoA <=> Butyrate + Acetoacetyl-CoA  (cytosol)
   Genes: cdf:CD630_26780 or cdc:CD196_2518

2. 2,5-Diaminohexanoate:NAD+ oxidoreductase (deaminating) (rxn03204_c), EC 1.4.1.12
   2,5-Diaminohexanoate + H2O + NAD <=> 2-Amino-5-oxohexanoate + NADH + NH3 + H+  (cytosol)
   Genes: cdf:CD630_04420

3. 2,5-Diaminohexanoate:NADP+ oxidoreductase (deaminating) (rxn03205_c), EC 1.4.1.12
   H2O + NADP + 2,5-Diaminohexanoate <=> NADPH + NH3 + H+ + 2-Amino-5-oxohexanoate  (cytosol)
   Genes: cdf:CD630_04420

4. L-Lysine 2,3-aminomutase (rxn00321_c), EC 5.4.3.2
   L-Lysine <=> L-beta-Lysine  (cytosol)
   Genes: tli:Tlie_1391

Genes: cdf:CD630_26780, cdc:CD196_2518, cdf:CD630_04420, tli:Tlie_1391